A KEGG organism pathway
Organism: Enterobacter sp. LU1 (Prokaryotes > Bacteria > Enterobacteria > Enterobacter)
Derived from the reference map by orthology, which does not show that the pathway is active here.
Only part of this genome's gene assignments is listed here.

Reaction sequence 1:
1. beta-D-Glucose 6-phosphate => D-Glucono-1,5-lactone 6-phosphate. beta-D-Glucose 6-phosphate + NADP+ <=> D-Glucono-1,5-lactone 6-phosphate + NADPH + H+ (R02736, EC 1.1.1.363, 1.1.1.49). Catalysed by glucose-6-phosphate 1-dehydrogenase: zwf (FZF21_19395). Alternatively: beta-D-Glucose 6-phosphate + NAD+ <=> D-Glucono-1,5-lactone 6-phosphate + NADH + H+ (R10907, EC 1.1.1.363). Catalysed by glucose-6-phosphate 1-dehydrogenase: zwf.
2. D-Glucono-1,5-lactone 6-phosphate => 6-Phospho-D-gluconate. D-Glucono-1,5-lactone 6-phosphate + H2O <=> 6-Phospho-D-gluconate (R02035, EC 3.1.1.31). Catalysed by 6-phosphogluconolactonase: FZF21_07530.
3. 6-Phospho-D-gluconate => D-Ribulose 5-phosphate. 6-Phospho-D-gluconate + NADP+ <=> D-Ribulose 5-phosphate + CO2 + NADPH + H+ (R01528, EC 1.1.1.44). Catalysed by 6-phosphogluconate dehydrogenase: gndA (FZF21_18490). Alternatively: 6-Phospho-D-gluconate + NAD+ <=> D-Ribulose 5-phosphate + CO2 + NADH + H+ (R10221, EC 1.1.1.343). Catalysed by 6-phosphogluconate dehydrogenase: gndA.

Reaction sequence 2:
1. beta-D-Glucose 6-phosphate => D-Glucono-1,5-lactone 6-phosphate. Reaction R02736 (zwf), as in step 1 of reaction sequence 1.
2. D-Glucono-1,5-lactone 6-phosphate => 6-Phospho-D-gluconate. Reaction R02035 (FZF21_07530), as in step 2 of reaction sequence 1.
3. 6-Phospho-D-gluconate => 2-Dehydro-3-deoxy-6-phospho-D-gluconate. 6-Phospho-D-gluconate <=> 2-Dehydro-3-deoxy-6-phospho-D-gluconate + H2O (R02036, EC 4.2.1.12). Catalysed by phosphogluconate dehydratase: edd (FZF21_19400).
4. 2-Dehydro-3-deoxy-6-phospho-D-gluconate <=> D-Glyceraldehyde 3-phosphate + Pyruvate (R05605, EC 4.1.2.14). Catalysed by 2-dehydro-3-deoxyphosphogluconate aldolase / (4S)-4-hydroxy-2-oxoglutarate aldolase: kdgA (FZF21_19405).

Reaction sequence 3 (genes listed for only part of it):
1. beta-D-Glucose 6-phosphate => D-Glucono-1,5-lactone 6-phosphate. Reaction R02736 (zwf), as in step 1 of reaction sequence 1. Alternatively: Reaction R10907 (zwf), as in step 1 of reaction sequence 1.
2. D-Glucono-1,5-lactone 6-phosphate => 6-Phospho-D-gluconate. Reaction R02035 (FZF21_07530), as in step 2 of reaction sequence 1.
3. 6-Phospho-D-gluconate => D-Ribulose 5-phosphate. Reaction R01528 (gndA), as in step 3 of reaction sequence 1. Alternatively: Reaction R10221 (gndA), as in step 3 of reaction sequence 1.
4. D-Ribulose 5-phosphate <=> D-Xylulose 5-phosphate. Reaction R01529.
5. From the product of step 3: D-Ribulose 5-phosphate <=> D-Ribose 5-phosphate. D-Ribose 5-phosphate <=> D-Ribulose 5-phosphate (R01056, EC 5.3.1.6). Catalysed by ribose 5-phosphate isomerase A: rpiA (FZF21_14245).
6. D-Ribose 5-phosphate + D-Xylulose 5-phosphate <=> Sedoheptulose 7-phosphate + D-Glyceraldehyde 3-phosphate. Reaction R01641.
7. Sedoheptulose 7-phosphate + D-Glyceraldehyde 3-phosphate <=> D-Erythrose 4-phosphate + D-Fructose 6-phosphate (R08575, EC 2.2.1.2). Catalysed by transaldolase: tal (FZF21_06720), tal (FZF21_16975).
8. D-Erythrose 4-phosphate + D-Xylulose 5-phosphate <=> D-Fructose 6-phosphate + D-Glyceraldehyde 3-phosphate. Reaction R01067.
9. D-Fructose 6-phosphate <=> alpha-D-Glucose 6-phosphate. alpha-D-Glucose 6-phosphate <=> D-Fructose 6-phosphate (R13199, EC 5.3.1.9). Catalysed by glucose-6-phosphate isomerase: pgi (FZF21_08560).
10. alpha-D-Glucose 6-phosphate <=> beta-D-Glucose 6-phosphate (R02739, EC 5.3.1.9). Catalysed by glucose-6-phosphate isomerase: pgi.

Further reactions:
* D-Fructose 6-phosphate => D-Fructose 1,6-bisphosphate. ATP + D-Fructose 6-phosphate <=> ADP + D-Fructose 1,6-bisphosphate (R00756, EC 2.7.1.11). Catalysed by 6-phosphofructokinase 1: pfkA (FZF21_10645); 6-phosphofructokinase 2: pfkB (FZF21_00970).
* D-Fructose 1,6-bisphosphate <=> D-Glyceraldehyde 3-phosphate. D-Fructose 1,6-bisphosphate <=> Glycerone phosphate + D-Glyceraldehyde 3-phosphate (R01068, EC 4.1.2.13). Catalysed by fructose-bisphosphate aldolase, class I: fbaB (FZF21_18165).
* D-Ribose 5-phosphate <=> 5-Phospho-alpha-D-ribose 1-diphosphate. ATP + D-Ribose 5-phosphate <=> AMP + 5-Phospho-alpha-D-ribose 1-diphosphate (R01049, EC 2.7.6.1). Catalysed by ribose-phosphate pyrophosphokinase: prs (FZF21_19965).
* D-Fructose 1,6-bisphosphate => D-Fructose 6-phosphate. D-Fructose 1,6-bisphosphate + H2O <=> D-Fructose 6-phosphate + Orthophosphate (R00762, EC 3.1.3.11). Catalysed by fructose-1,6-bisphosphatase II: glpX (FZF21_10690); fructose-1,6-bisphosphatase I: fbp (FZF21_07600).
* alpha-D-Glucose 6-phosphate <=> beta-D-Fructose 6-phosphate (R02740, EC 5.3.1.9). Catalysed by glucose-6-phosphate isomerase: pgi.
* D-Gluconic acid => 6-Phospho-D-gluconate. ATP + D-Gluconic acid <=> ADP + 6-Phospho-D-gluconate (R01737, EC 2.7.1.12). Catalysed by gluconokinase: gntK (FZF21_11755).
* D-Gluconic acid <=> 2-Keto-D-gluconic acid. D-Gluconic acid + NADP+ <=> 2-Keto-D-gluconic acid + NADPH + H+ (R01739, EC 1.1.1.215). Catalysed by glyoxylate/hydroxypyruvate/2-ketogluconate reductase: ghrB (FZF21_08895).
* D-Ribose <=> D-Ribose 5-phosphate. ATP + D-Ribose <=> ADP + D-Ribose 5-phosphate (R01051, EC 2.7.1.15). Catalysed by ribokinase: rbsK (FZF21_10245).
* alpha-D-Ribose 1-phosphate <=> D-Ribose 5-phosphate (R01057, EC 5.4.2.2, 5.4.2.7). Catalysed by phosphoglucomutase: pgm (FZF21_03485); phosphopentomutase: deoB (FZF21_06850).
* 2-Deoxy-D-ribose 1-phosphate <=> 2-Deoxy-D-ribose 5-phosphate (R02749, EC 5.4.2.7). Catalysed by phosphopentomutase: deoB.
* Deoxyribose <=> 2-Deoxy-D-ribose 5-phosphate. 2-Deoxy-D-ribose 5-phosphate + ADP <=> Deoxyribose + ATP (R02750, EC 2.7.1.15). Catalysed by ribokinase: rbsK.
* D-Ribose 1,5-bisphosphate => 5-Phospho-alpha-D-ribose 1-diphosphate. D-Ribose 1,5-bisphosphate + ATP <=> 5-Phospho-alpha-D-ribose 1-diphosphate + ADP (R06836, EC 2.7.4.23). Catalysed by ribose 1,5-bisphosphokinase: phnN (FZF21_08245).

Name of this pathway: Pentose phosphate pathway - Enterobacter sp. LU1
KEGG pathway entl00030
Class: Metabolism > Carbohydrate metabolism

The pentose phosphate pathway is a process of glucose turnover that produces NADPH as reducing equivalents and pentoses as essential parts of nucleotides. There are two different phases in the pathway. One is irreversible oxidative phase in which glucose-6P is converted to ribulose-5P by oxidative decarboxylation, and NADPH is generated. The other is reversible non-oxidative phase in which phosphorylated sugars are interconverted to generate xylulose-5P, ribulose-5P, and ribose-5P. Phosphoribosyl pyrophosphate (PRPP) formed from ribose-5P is an activated compound used in the biosynthesis of histidine and purine/pyrimidine nucleotides. This pathway map also shows the Entner-Doudoroff pathway where 6-P-gluconate is dehydrated and then cleaved into pyruvate and glyceraldehyde-3P.

Modules complete in this genome:
* PRPP biosynthesis, ribose-5P => PRPP (M00005)
* Pentose phosphate pathway, oxidative phase, glucose-6P => ribulose-5P (M00006)
* Pentose phosphate pathway, non-oxidative phase, fructose-6P => ribose-5P (M00007)
* Entner-Doudoroff pathway, glucose-6P => glyceraldehyde-3P + pyruvate (M00008)
